Model Exported from COBRA Toolbox (emilpaulitz/PCM): MetaCyc:S-adenosyl-L-methionine salvage II
Organism: Arabidopsis thaliana
3 reactions and 4 genes.

1. S-adenosyl-L-homocysteine hydrolase, EC 3.13.2.1
   H2O, water + Adenosylhomocysteine -> Homocysteine + Adenosine  (chloroplast)
   Genes: Potri.001G320500 or Potri.017G059400
   Note: Evidence and GPR from Uniprot or BRENDA

2. 5-Methyltetrahydropteroyltri-L-glutamate:L-homocysteine S-methyltransferase, EC 2.1.1.14
   Homocysteine + 5-Methyltetrahydropteroyltri-L-glutamate -> L-Methionine + Tetrahydropteroyltri-L-glutamate  (chloroplast)

3. ATP:L-methionine S-adenosyltransferase, EC 2.5.1.6
   H2O, water + Adenosine 5-triphosphate + L-Methionine -> Orthophosphate + Diphosphate, Pyrophosphate + S-Adenosylmethionine  (chloroplast)
   Genes: GRMZM2G120302_T02.CDS or GRMZM2G120302_T01.CDS
   Note: Evidence and GPR from Uniprot or BRENDA